Membrane Lipid Metabolism in an organism or community that the file does not name
Subsystem of P1_B6 (Mvgnu/glyclact), a genome-scale metabolic model of an organism or community that the file does not name. It holds 54 reactions and 17 genes.
The model file names no subsystems; reactions are grouped by the subsystem or pathway that their identifiers have in BiGG, VMH, KEGG or MetaCyc, so a group may be only a fragment of its pathway.

1. Acyl-CoA dehydrogenase (octadecanoyl-CoA) (ACOAD8f)
   FAD + Stearoyl-CoA (n-C18:0CoA) <=> FADH2 + Trans-Octadec-2-enoyl-CoA  (cytosol)
   Genes: ODOCAPHA_00941

2. 3-cis-2-trans-enoyl-CoA isomerase (CTECOAI8), EC 5.3.3.8
   Octadecenoyl-CoA (n-C18:1CoA) <=> Trans-Octadec-2-enoyl-CoA  (cytosol)
   Genes: ODOCAPHA_04570

3. 3-hydroxyacyl-CoA dehydratase (3-hydroxyoctadecanoyl-CoA) (ECOAH8), EC 4.2.1.134, 4.2.1.17
   (S)-3-Hydroxyoctadecanoyl-CoA <=> H2O + Trans-Octadec-2-enoyl-CoA  (cytosol)
   Genes: ODOCAPHA_02558 or ODOCAPHA_04570

4. 3-cis-2-trans-enoyl-CoA isomerase (CTECOAI6), EC 5.3.3.8
   Tetradecenoyl-CoA (n-C14:1CoA) <=> Trans-Tetradec-2-enoyl-CoA  (cytosol)
   Genes: ODOCAPHA_04570

5. Acyl-CoA dehydrogenase (tetradecanoyl-CoA) (ACOAD6f), EC 1.3.3.6, 1.3.8.7, 1.3.8.8, 1.3.8.9, 1.3.99.-, 1.3.99.3
   FAD + Tetradecanoyl-CoA (n-C14:0CoA) <=> FADH2 + Trans-Tetradec-2-enoyl-CoA  (cytosol)
   Genes: ODOCAPHA_00941

6. 3-hydroxyacyl-CoA dehydratase (3-hydroxytetradecanoyl-CoA) (ECOAH6), EC 4.2.1.17, 4.2.1.74
   (S)-3-Hydroxytetradecanoyl-CoA <=> H2O + Trans-Tetradec-2-enoyl-CoA  (cytosol)
   Genes: ODOCAPHA_02558 or ODOCAPHA_04570

7. 3-cis-2-trans-enoyl-CoA isomerase (CTECOAI7), EC 5.3.3.8
   Hexadecenoyl-CoA (n-C16:1CoA) <=> Trans-Hexadec-2-enoyl-CoA  (cytosol)
   Genes: ODOCAPHA_04570

8. Acyl-CoA dehydrogenase (hexadecanoyl-CoA) (ACOAD7f), EC 1.3.3.6, 1.3.8.7, 1.3.8.8, 1.3.8.9, 1.3.99.-, 1.3.99.3
   FAD + Palmitoyl-CoA (n-C16:0CoA) <=> FADH2 + Trans-Hexadec-2-enoyl-CoA  (cytosol)
   Genes: ODOCAPHA_00941

9. 3-hydroxyacyl-CoA dehydratase (3-hydroxyhexadecanoyl-CoA) (ECOAH7), EC 4.2.1.17, 4.2.1.74
   (S)-3-Hydroxyhexadecanoyl-CoA <=> H2O + Trans-Hexadec-2-enoyl-CoA  (cytosol)
   Genes: ODOCAPHA_02558 or ODOCAPHA_04570

10. 3-hydroxyacyl-CoA dehydratase (3-hydroxypentanoyl-CoA) (VECOAH)
   3-Hydroxypentoyl-CoA <=> H2O + Pent-2-enoyl-CoA  (cytosol)

11. 3-ketoacyl-CoA thiolase (ACACT10)
   3-Oxododecanoyl-CoA + CoA => Acetyl-CoA + Decanoyl-CoA (n-C10:0CoA)  (cytosol)
   Genes: ODOCAPHA_02559 or ODOCAPHA_04571

12. Acetyl-CoA C-acetyltransferase (ACACT1r), EC 2.3.1.9
   2 Acetyl-CoA <=> Acetoacetyl-CoA + CoA  (cytosol)
   Genes: ODOCAPHA_02458 or ODOCAPHA_02559 or ODOCAPHA_02696 or ODOCAPHA_03990 or ODOCAPHA_04571

13. 3-hydroxyacyl-CoA dehydrogenase (acetoacetyl-CoA) (HACD1), EC 1.1.1.35
   Acetoacetyl-CoA + H+ + NADH <=> (S)-3-Hydroxybutanoyl-CoA + NAD+  (cytosol)
   Genes: ODOCAPHA_02558 or ODOCAPHA_04570

14. 3-hydroxyacyl-CoA dehydratase (3-hydroxybutanoyl-CoA) (ECOAH1), EC 4.2.1.150, 4.2.1.17, 4.2.1.55
   (S)-3-Hydroxybutanoyl-CoA <=> Crotonoyl-CoA + H2O  (cytosol)
   Genes: ODOCAPHA_02558 or ODOCAPHA_04570

15. Acyl-CoA dehydrogenase (butanoyl-CoA) (ACOAD1fr)
   Crotonoyl-CoA + FADH2 => Butanoyl-CoA + FAD  (cytosol)
   Genes: ODOCAPHA_00785 or ODOCAPHA_00786 or ODOCAPHA_00788

16. Acetyl-CoA C-acyltransferase (butanoyl-CoA) (r) (ACACT2r), EC 2.3.1.16, 2.3.1.9
   Acetyl-CoA + Butanoyl-CoA <=> 3-Oxohexanoyl-CoA + CoA  (cytosol)
   Genes: ODOCAPHA_02559 or ODOCAPHA_04571

17. 3-ketoacyl-CoA thiolase (ACACT11)
   3-Oxohexanoyl-CoA + CoA => Acetyl-CoA + Butanoyl-CoA  (cytosol)
   Genes: ODOCAPHA_02559 or ODOCAPHA_04571

18. Acetyl-CoA C-acyltransferase (hexanoyl-CoA) (r) (ACACT3r), EC 2.3.1.9
   Acetyl-CoA + Hexanoyl-CoA (n-C6:0CoA) <=> 3-Oxooctanoyl-CoA + CoA  (cytosol)
   Genes: ODOCAPHA_02559 or ODOCAPHA_04571

19. 3-ketoacyl-CoA thiolase (ACACT8)
   3-Oxooctanoyl-CoA + CoA => Acetyl-CoA + Hexanoyl-CoA (n-C6:0CoA)  (cytosol)
   Genes: ODOCAPHA_02559 or ODOCAPHA_04571

20. Acetyl-CoA C-acyltransferase (octanoyl-CoA) (r) (ACACT4r), EC 2.3.1.16, 2.3.1.9
   Acetyl-CoA + Octanoyl-CoA (n-C8:0CoA) <=> 3-Oxodecanoyl-CoA + CoA  (cytosol)
   Genes: ODOCAPHA_02559 or ODOCAPHA_04571

21. 3-ketoacyl-CoA thiolase (ACACT13)
   3-Oxodecanoyl-CoA + CoA => Acetyl-CoA + Octanoyl-CoA (n-C8:0CoA)  (cytosol)
   Genes: ODOCAPHA_02559 or ODOCAPHA_04571

22. Acetyl-CoA C-acyltransferase (decanoyl-CoA) (r) (ACACT5r), EC 2.3.1.9
   Acetyl-CoA + Decanoyl-CoA (n-C10:0CoA) <=> 3-Oxododecanoyl-CoA + CoA  (cytosol)
   Genes: ODOCAPHA_02559 or ODOCAPHA_04571

23. 3-hydroxyacyl-CoA dehydrogenase (3-oxododecanoyl-CoA) (HACD5), EC 1.1.1.211, 1.1.1.35
   3-Oxododecanoyl-CoA + H+ + NADH <=> (S)-3-Hydroxydodecanoyl-CoA + NAD+  (cytosol)
   Genes: ODOCAPHA_02558 or ODOCAPHA_04570

24. 3-hydroxyacyl-CoA dehydratase (3-hydroxydodecanoyl-CoA) (ECOAH5), EC 4.2.1.17, 4.2.1.74
   (S)-3-Hydroxydodecanoyl-CoA <=> Trans-Dodec-2-enoyl-CoA + H2O  (cytosol)
   Genes: ODOCAPHA_02558 or ODOCAPHA_04570

25. Acyl-CoA dehydrogenase (dodecanoyl-CoA) (ACOAD5f), EC 1.3.3.6, 1.3.8.7, 1.3.8.8, 1.3.99.-, 1.3.99.3
   Dodecanoyl-CoA (n-C12:0CoA) + FAD <=> Trans-Dodec-2-enoyl-CoA + FADH2  (cytosol)
   Genes: ODOCAPHA_00941

26. 3-hydroxyacyl-CoA dehydrogenase (3-oxododecanoyl-CoA) (HACD5i), EC 1.1.1.211, 1.1.1.35
   (S)-3-Hydroxydodecanoyl-CoA + NAD+ => 3-Oxododecanoyl-CoA + H+ + NADH  (cytosol)
   Genes: ODOCAPHA_02558 or ODOCAPHA_04570

27. Acetyl-CoA C-acyltransferase (dodecanoyl-CoA) (r) (ACACT6r), EC 2.3.1.16, 2.3.1.9
   Acetyl-CoA + Dodecanoyl-CoA (n-C12:0CoA) <=> 3-Oxotetradecanoyl-CoA + CoA  (cytosol)
   Genes: ODOCAPHA_02559 or ODOCAPHA_04571

28. 3-ketoacyl-CoA thiolase (ACACT9)
   3-Oxotetradecanoyl-CoA + CoA => Acetyl-CoA + Dodecanoyl-CoA (n-C12:0CoA)  (cytosol)
   Genes: ODOCAPHA_02559 or ODOCAPHA_04571

29. Acetyl-CoA C-acyltransferase (tetradecanoyl-CoA) (r) (ACACT7r), EC 2.3.1.155, 2.3.1.16, 2.3.1.9
   Acetyl-CoA + Tetradecanoyl-CoA (n-C14:0CoA) <=> 3-Oxohexadecanoyl-CoA + CoA  (cytosol)
   Genes: ODOCAPHA_02559 or ODOCAPHA_04571

30. 3-ketoacyl-CoA thiolase (ACACT12)
   3-Oxohexadecanoyl-CoA + CoA => Acetyl-CoA + Tetradecanoyl-CoA (n-C14:0CoA)  (cytosol)
   Genes: ODOCAPHA_02559 or ODOCAPHA_04571

31. Acetyl-CoA acyltransferase (hexadecanoyl-CoA), (r) (ACACT8r)
   3-Oxooctadecanoyl-CoA + CoA <=> Acetyl-CoA + Palmitoyl-CoA (n-C16:0CoA)  (cytosol)
   Genes: ODOCAPHA_02559 or ODOCAPHA_04571

32. Acetyl-CoA carboxylase (ACCOAC), EC 6.4.1.2
   Acetyl-CoA + ATP + Bicarbonate => ADP + H+ + Malonyl CoA + Phosphate  (cytosol)
   Genes: (ODOCAPHA_03206 and ODOCAPHA_03443) or (ODOCAPHA_02537 and ODOCAPHA_03206 and ODOCAPHA_03443) or (ODOCAPHA_03205 and ODOCAPHA_03206 and ODOCAPHA_03443) or (ODOCAPHA_02537 and ODOCAPHA_03205 and ODOCAPHA_03206 and ODOCAPHA_03443)

33. Malonyl-CoA-ACP transacylase (MCOATA), EC 2.3.1.-, 2.3.1.0, 2.3.1.39, 2.3.1.85, 2.3.1.86
   Acyl carrier protein + Malonyl CoA <=> CoA + Malonyl-[acyl-carrier protein]  (cytosol)
   Genes: ODOCAPHA_00482 and ODOCAPHA_00484

34. 3-hydroxyacyl-CoA dehydrogenase (3-oxohexadecanoyl-CoA) (HACD7), EC 1.1.1.211, 1.1.1.35
   3-Oxohexadecanoyl-CoA + H+ + NADH <=> (S)-3-Hydroxyhexadecanoyl-CoA + NAD+  (cytosol)
   Genes: ODOCAPHA_02558 or ODOCAPHA_04570

35. 3-hydroxyacyl-CoA dehydrogenase (3-oxohexadecanoyl-CoA) (HACD7i), EC 1.1.1.211, 1.1.1.35
   (S)-3-Hydroxyhexadecanoyl-CoA + NAD+ => 3-Oxohexadecanoyl-CoA + H+ + NADH  (cytosol)
   Genes: ODOCAPHA_02558 or ODOCAPHA_04570

36. 3-hydroxyacyl-CoA dehydrogenase (3-oxotetradecanoyl-CoA) (HACD6), EC 1.1.1.211, 1.1.1.35
   3-Oxotetradecanoyl-CoA + H+ + NADH <=> (S)-3-Hydroxytetradecanoyl-CoA + NAD+  (cytosol)
   Genes: ODOCAPHA_02558 or ODOCAPHA_04570

37. 3-hydroxyacyl-CoA dehydrogenase (3-oxotetradecanoyl-CoA) (HACD6i), EC 1.1.1.211, 1.1.1.35
   (S)-3-Hydroxytetradecanoyl-CoA + NAD+ => 3-Oxotetradecanoyl-CoA + H+ + NADH  (cytosol)
   Genes: ODOCAPHA_02558 or ODOCAPHA_04570

38. Acyl-CoA dehydrogenase (octanoyl-CoA) (ACOAD3f), EC 1.3.3.6, 1.3.8.7, 1.3.8.8, 1.3.99.-, 1.3.99.3
   FAD + Octanoyl-CoA (n-C8:0CoA) <=> FADH2 + Trans-Oct-2-enoyl-CoA  (cytosol)
   Genes: ODOCAPHA_00941

39. 3-hydroxyacyl-CoA dehydratase (3-hydroxyoctanoyl-CoA) (ECOAH3), EC 4.2.1.17, 4.2.1.74
   (S)-3-Hydroxyoctanoyl-CoA <=> H2O + Trans-Oct-2-enoyl-CoA  (cytosol)
   Genes: ODOCAPHA_02558 or ODOCAPHA_04570

40. 3-hydroxyacyl-CoA dehydrogenase (3-oxodecanoyl-CoA) (HACD4), EC 1.1.1.211, 1.1.1.35
   3-Oxodecanoyl-CoA + H+ + NADH <=> (S)-3-Hydroxydecanoyl-CoA + NAD+  (cytosol)
   Genes: ODOCAPHA_02558 or ODOCAPHA_04570

41. 3-hydroxyacyl-CoA dehydratase (3-hydroxydecanoyl-CoA) (ECOAH4), EC 4.2.1.17, 4.2.1.74
   (S)-3-Hydroxydecanoyl-CoA <=> Trans-Dec-2-enoyl-CoA + H2O  (cytosol)
   Genes: ODOCAPHA_02558 or ODOCAPHA_04570

42. Acyl-CoA dehydrogenase (decanoyl-CoA) (ACOAD4f), EC 1.3.99.3
   Decanoyl-CoA (n-C10:0CoA) + FAD <=> Trans-Dec-2-enoyl-CoA + FADH2  (cytosol)
   Genes: ODOCAPHA_00941

43. 3-hydroxyacyl-CoA dehydrogenase (3-oxodecanoyl-CoA) (HACD4i), EC 1.1.1.211, 1.1.1.35
   (S)-3-Hydroxydecanoyl-CoA + NAD+ => 3-Oxodecanoyl-CoA + H+ + NADH  (cytosol)
   Genes: ODOCAPHA_02558 or ODOCAPHA_04570

44. Acyl-CoA dehydrogenase (hexanoyl-CoA) (ACOAD2f), EC 1.3.99.3
   FAD + Hexanoyl-CoA (n-C6:0CoA) <=> FADH2 + Trans-Hex-2-enoyl-CoA  (cytosol)
   Genes: ODOCAPHA_00941

45. 3-hydroxyacyl-CoA dehydratase (3-hydroxyhexanoyl-CoA) (ECOAH2), EC 4.2.1.17, 4.2.1.74
   (S)-3-Hydroxyhexanoyl-CoA <=> H2O + Trans-Hex-2-enoyl-CoA  (cytosol)
   Genes: ODOCAPHA_02558 or ODOCAPHA_04570

46. 3-hydroxyacyl-CoA dehydrogenase (3-oxooctanoyl-CoA) (HACD3), EC 1.1.1.211, 1.1.1.35
   3-Oxooctanoyl-CoA + H+ + NADH <=> (S)-3-Hydroxyoctanoyl-CoA + NAD+  (cytosol)
   Genes: ODOCAPHA_02558 or ODOCAPHA_04570

47. 3-hydroxyacyl-CoA dehydrogenase (3-oxooctanoyl-CoA) (HACD3i), EC 1.1.1.211, 1.1.1.35
   (S)-3-Hydroxyoctanoyl-CoA + NAD+ => 3-Oxooctanoyl-CoA + H+ + NADH  (cytosol)
   Genes: ODOCAPHA_02558 or ODOCAPHA_04570

48. Acyl-CoA dehydrogenase (butanoyl-CoA) (ACOAD1f), EC 1.3.3.6, 1.3.8.1, 1.3.8.7, 1.3.99.-, 1.3.99.3
   Butanoyl-CoA + FAD => Crotonoyl-CoA + FADH2  (cytosol)
   Genes: ODOCAPHA_00941

49. 3-hydroxyacyl-CoA dehydrogenase (3-oxohexanoyl-CoA) (HACD2), EC 1.1.1.211, 1.1.1.35
   3-Oxohexanoyl-CoA + H+ + NADH <=> (S)-3-Hydroxyhexanoyl-CoA + NAD+  (cytosol)
   Genes: ODOCAPHA_02558 or ODOCAPHA_04570

50. 3-hydroxyacyl-CoA dehydrogenase (3-oxohexanoyl-CoA) (HACD2i), EC 1.1.1.211, 1.1.1.35
   (S)-3-Hydroxyhexanoyl-CoA + NAD+ => 3-Oxohexanoyl-CoA + H+ + NADH  (cytosol)
   Genes: ODOCAPHA_02558 or ODOCAPHA_04570

51. 3-hydroxyacyl-CoA dehydrogenase (acetoacetyl-CoA) (HACD1i), EC 1.1.1.35
   (S)-3-Hydroxybutanoyl-CoA + NAD+ => Acetoacetyl-CoA + H+ + NADH  (cytosol)
   Genes: ODOCAPHA_02558 or ODOCAPHA_04570

52. 3-ketoacyl-CoA thiolase (KAT1), EC 2.3.1.9
   Acetoacetyl-CoA + CoA => 2 Acetyl-CoA  (cytosol)
   Genes: ODOCAPHA_02559 or ODOCAPHA_04571

53. 3-hydroxyacyl-CoA dehydrogenase (3-oxooctadecanoyl-CoA), peroxisomal (HACD8), EC 1.1.1.35
   3-Oxooctadecanoyl-CoA + H+ + NADH <=> (S)-3-Hydroxyoctadecanoyl-CoA + NAD+  (cytosol)
   Genes: ODOCAPHA_02558 or ODOCAPHA_04570

54. 3-hydroxyacyl-CoA dehydrogenase (3-oxooctadecanoyl-CoA) (HACD8i), EC 1.1.1.35
   (S)-3-Hydroxyoctadecanoyl-CoA + NAD+ => 3-Oxooctadecanoyl-CoA + H+ + NADH  (cytosol)
   Genes: ODOCAPHA_02558 or ODOCAPHA_04570

Genes: ODOCAPHA_02559, ODOCAPHA_04571, ODOCAPHA_02458, ODOCAPHA_02696, ODOCAPHA_03990, ODOCAPHA_03206, ODOCAPHA_03443, ODOCAPHA_02537, ODOCAPHA_03205, ODOCAPHA_00941, ODOCAPHA_00785, ODOCAPHA_00786, ODOCAPHA_00788, ODOCAPHA_04570, ODOCAPHA_02558, ODOCAPHA_00482, ODOCAPHA_00484